One subsystem of AGORA 1.03 Pseudomonas stutzeri DSM 4166, a genome-scale metabolic model of Pseudomonas stutzeri DSM 4166: 20 reactions and 18 genes.

1. oxidoreductase
   2-Octaprenyl-3-methyl-6-methoxy-1,4-benzoquinone + NADPH + O2 => H2O + NADP+ + 2-Octaprenyl-3-methyl-5-hydroxy-6-methoxy-1,4-benzoquinone  (cytosol)
   Genes: g.3863.peg.3565

2. S-adenosylmethione:2-demthylmenaquinole methyltransferase (menaquinone 8), EC 2.1.1.163
   2-Demethylmenaquinol 8 + S-Adenosyl-L-methionine => S-Adenosyl-L-homocysteine + H+ + Menaquinol 8  (cytosol)
   Genes: 996285.3.peg.400

3. S-adenosylmethione:2-demthylmenaquinone methyltransferase (menaquinone 8)
   2-Demethylmenaquinone 8 + S-Adenosyl-L-methionine <=> S-Adenosyl-L-homocysteine + H+ + Menaquinone 8  (cytosol)
   Genes: g.3863.peg.3172

4. 2-heptaprenyl-1,4-naphthoquinone methyltransferase (EC 2.1.1.163)
   S-Adenosyl-L-methionine + Demethylphylloquinone <=> S-Adenosyl-L-homocysteine + H+ + phylloquinone  (cytosol)
   Genes: g.3863.peg.3172

5. Chorismate pyruvate lyase, EC 4.1.3.40
   chorismate => 4-hydroxybenzoate + pyruvate  (cytosol)
   Genes: 996285.3.peg.489

6. Hydroxybenzoate octaprenyltransferase, EC 2.5.1.39
   4-hydroxybenzoate + all-trans-Octaprenyl diphosphate => 3-Octaprenyl-4-hydroxybenzoate + Diphosphate  (cytosol)
   Genes: 996285.3.peg.488

7. Octaprenyl-hydroxybenzoate decarboxylase, EC 4.1.1.98
   3-Octaprenyl-4-hydroxybenzoate + H+ => 2-Octaprenylphenol + CO2  (cytosol)
   Genes: 996285.3.peg.3774 and 996285.3.peg.608

8. R04987
   2-Octaprenylphenol + H+ + NADPH + O2 => 2-Octaprenyl-6-hydroxyphenol + H2O + NADP+  (cytosol)
   Genes: g.3863.peg.2730 or g.3863.peg.3933

9. 2-octaprenyl-6-hydroxyphenol methylase, EC 2.1.1.222
   2-Octaprenyl-6-hydroxyphenol + S-Adenosyl-L-methionine => 2-Octaprenyl-6-methoxyphenol + S-Adenosyl-L-homocysteine + H+  (cytosol)
   Genes: 996285.3.peg.2354 or 996285.3.peg.953

10. 2-octaprenyl-6-methoxyphenol hydroxylase
   2-Octaprenyl-6-methoxyphenol + O2 => 2-Octaprenyl-6-methoxy-1,4-benzoquinone + H2O  (cytosol)
   Genes: g.3863.peg.3436

11. 2-octaprenyl-6-methoxyphenol hydroxylase
   2-Octaprenyl-6-methoxyphenol + 0.5 O2 => 2-Octaprenyl-6-methoxy-1,4-benzoquinol  (cytosol)
   Genes: 996285.3.peg.4234

12. 2-Octaprenyl-6-methoxy-benzoquinol methylase, EC 2.1.1.201
   2-Octaprenyl-6-methoxy-1,4-benzoquinol + S-Adenosyl-L-methionine => 2-Octaprenyl-3-methyl-6-methoxy- 1,4-benzoquinol + S-Adenosyl-L-homocysteine + H+  (cytosol)
   Genes: 996285.3.peg.400

13. 2-Octaprenyl-3-methyl-6-methoxy-1,4-benzoquinol hydroxylase
   2-Octaprenyl-3-methyl-6-methoxy- 1,4-benzoquinol + 0.5 O2 => 2-Octaprenyl-3-methyl-5-hydroxy-6-methoxy-1,4-benzoquinol  (cytosol)
   Genes: 996285.3.peg.4232

14. 3-Dimethylubiquinonol 3-methyltransferase, EC 2.1.1.64
   2-Octaprenyl-3-methyl-5-hydroxy-6-methoxy-1,4-benzoquinol + S-Adenosyl-L-methionine => S-Adenosyl-L-homocysteine + H+ + Ubiquinol-8  (cytosol)
   Genes: 996285.3.peg.2354 or 996285.3.peg.953

15. 2-Octaprenyl-3-methyl-6-methoxy-1,4-benzoquinol hydroxylase (anaerobic)
   2-Octaprenyl-3-methyl-6-methoxy- 1,4-benzoquinol + 2 ATP + 3 H2O + NAD+ => 2-Octaprenyl-3-methyl-5-hydroxy-6-methoxy-1,4-benzoquinol + 2 ADP + 3 H+ + NADH + 2 phosphate  (cytosol)

16. 2-octaprenyl-6-methoxyphenol hydroxylase (anaerobic)
   2-Octaprenyl-6-methoxyphenol + 2 ATP + 3 H2O + NAD+ => 2-Octaprenyl-6-methoxy-1,4-benzoquinol + 2 ADP + 3 H+ + NADH + 2 phosphate  (cytosol)

17. 2-Octaprenylphenol hydroxylase
   2-Octaprenylphenol + 0.5 O2 => 2-Octaprenyl-6-hydroxyphenol  (cytosol)
   Genes: 996285.3.peg.3050 or 996285.3.peg.398

18. 2-Octaprenylphenol hydroxylase (anaerobic)
   2-Octaprenylphenol + 2 ATP + 3 H2O + NAD+ => 2-Octaprenyl-6-hydroxyphenol + 2 ADP + 3 H+ + NADH + 2 phosphate  (cytosol)

19. 1,4-dihydroxy-2-naphthoyl-CoA synthase
   H+ + O-Succinylbenzoyl-CoA => 1,4-Dihydroxy-2-naphthoyl-CoA + H2O  (cytosol)
   Genes: g.3863.peg.79 or g.3863.peg.2578

20. naphthoate synthase, EC 4.1.3.36
   O-Succinylbenzoyl-CoA => CoA + 1,4-Dihydroxy-2-naphthoate  (cytosol)
   Genes: g.3863.peg.79 or g.3863.peg.2578

Subsystem: Ubiquinone and other terpenoid-quinone biosynthesis